O-glycan degradation in an organism or community that the file does not name
Subsystem of Bacteroides vulgatus ERR1022358 (petemeng/metagenomics-best-practices), a genome-scale metabolic model of an organism or community that the file does not name. It holds 15 reactions.
The model file names no subsystems; reactions are grouped by the subsystem or pathway that their identifiers have in BiGG, VMH, KEGG or MetaCyc, so a group may be only a fragment of its pathway.

reaction | equation | compartment | EC | gene rule | PMID
Beta-galactosidase, mucin-type O-glycans, extracellular, periplasmatic | F1alpha + Water => Core 6 + D-Galactose | periplasm | - | - | -
N-acetylglucosaminidase, mucin-type O-glycans, extracellular, periplasmatic | Core 6 + Water => Tn antigen + N-acetyl-D-glucosamine | periplasm | - | - | -
N-acetylgalactosaminidase, mucin-type O-glycans, extracellular, periplasmatic | Tn antigen + Water => protein-linked serine or threonine residue (O-glycosylation site) + N-acetyl-D-galactosamine | periplasm | - | - | -
Beta-galactosidase, mucin-type O-glycans, extracellular, periplasmatic | Core 8 + Water => Tn antigen + D-Galactose | periplasm | - | - | -
N-acetylgalactosaminidase, mucin-type O-glycans, extracellular, periplasmatic | Core 5 + Water => Tn antigen + N-acetyl-D-galactosamine | periplasm | - | - | -
N-acetylgalactosaminidase, mucin-type O-glycans, extracellular, periplasmatic | Core 7 + Water => Tn antigen + N-acetyl-D-galactosamine | periplasm | - | - | -
N-acetylglucosaminidase, mucin-type O-glycans, extracellular, periplasmatic | GlcNAc-alpha-1,4-Core 2 + Water => N-acetyl-D-glucosamine + Core 2 | periplasm | - | - | -
N-acetylglucosaminidase, mucin-type O-glycans, extracellular, periplasmatic | Core 2 + Water => T antigen (core 1) + N-acetyl-D-glucosamine | periplasm | - | - | -
Beta-galactosidase, mucin-type O-glycans, extracellular, periplasmatic | T antigen (core 1) + Water => Tn antigen + D-Galactose | periplasm | - | - | -
N-acetylglucosaminidase, mucin-type O-glycans, extracellular, periplasmatic | GlcNAc-alpha-1,4-Core 1 + Water => T antigen (core 1) + N-acetyl-D-glucosamine | periplasm | - | - | -
N-acetylglucosaminidase, mucin-type O-glycans, extracellular, periplasmatic | Core 4 + Water => N-acetyl-D-glucosamine + Core 3 | periplasm | - | - | -
N-acetylglucosaminidase, mucin-type O-glycans, extracellular, periplasmatic | Core 3 + Water => Tn antigen + N-acetyl-D-glucosamine | periplasm | - | - | -
Sialidase, mucin-type O-glycans, extracellular, periplasmatic | Water + sialyl-Tn antigen => Tn antigen + N-acetylneuraminate | periplasm | - | - | -
Sialidase, mucin-type O-glycans, extracellular, periplasmatic | disialyl-T antigen + Water => N-acetylneuraminate + sialyl-T antigen | periplasm | - | - | -
Sialidase, mucin-type O-glycans, extracellular, periplasmatic | Water + sialyl-T antigen => T antigen (core 1) + N-acetylneuraminate | periplasm | - | - | -